One subsystem of Path2Models BMID000000140266, a genome-scale metabolic model of Caldicellulosiruptor saccharolyticus (strain ATCC 43494 / DSM 8903): 6 reactions and 4 genes.
The model assigns no subsystems; reactions are grouped by the KEGG pathway of their KEGG reaction, so a group may be only a fragment of its pathway. Arrows are two-way because the pipeline did not curate directions.

reaction | equation | compartment | EC | gene rule | PMID
N-Formylanthranilate amidohydrolase | H2O + N-formylanthranilate ⇌ H(+) + anthranilate + formate | intracellular | 3.5.1.9 | Csac_0804 | -
N-Formyl-L-kynurenine amidohydrolase | H(+) + L-kynurenine zwitterion + formate ⇌ N-formyl-L-kynurenine zwitterion + H2O | intracellular | 3.5.1.9 | Csac_0804 | -
Aryl-formylamine amidohydrolase | H2O + 5-hydroxy-N-formylkynurenine ⇌ H(+) + 5-hydroxy-L-kynurenine + formate | intracellular | 3.5.1.9 | Csac_0804 | -
Indole-3-acetamide amidohydrolase | H2O + indole-3-acetamide ⇌ NH4(+) + indole-3-acetate | intracellular | 3.5.1.4 | MetaCyc_GJ17_936_MONOMER | -
3-Indoleacetonitrile aminohydrolase | H(+) + indole-3-acetonitrile + 2 H2O ⇌ H(+) + NH4(+) + indole-3-acetate | intracellular | 3.5.5.1 | MetaCyc_GJ17_1225_MONOMER or MetaCyc_GJ17_2794_MONOMER | -
R04293 | H2O + quinolinate(2-) ⇌ cis,cis-2-amino-3-(3-oxoprop-1-enyl)but-2-enedioate | intracellular | - | - | -

Subsystem: Tryptophan metabolism